Threonine and Lysine Metabolism in Bacillus subtilis subsp. subtilis str. 168
Subsystem of tl1_transposed_filled_constrained (YahyaFarooqi/AntiGEM), a genome-scale metabolic model of Bacillus subtilis subsp. subtilis str. 168. It holds 9 reactions and 11 genes.
The model file names no subsystems; reactions are grouped by the subsystem or pathway that their identifiers have in BiGG, VMH, KEGG or MetaCyc, so a group may be only a fragment of its pathway.

1. Aspartate kinase, EC 2.7.2.4
   L-Aspartate + ATP => 4-Phospho-L-aspartate + ADP  (cytosol)
   Genes: dapG [BSU16760] or lysCA [BSU28470] or thrD [BSU03790]
   Rhea 23779, 23777; KEGG R00480; MetaNetX MNXR96085

2. Aspartate-semialdehyde dehydrogenase, EC 1.2.1.11
   4-Phospho-L-aspartate + H+ + Nicotinamide adenine dinucleotide phosphate - reduced => L-Aspartate 4-semialdehyde + Nicotinamide adenine dinucleotide phosphate + Phosphate  (cytosol)
   Genes: asd [BSU16750]
   Rhea 24285, 24284; KEGG R02291; MetaNetX MNXR96039

3. Dihydrodipicolinate synthase
   L-Aspartate 4-semialdehyde + Pyruvate => 2,3-Dihydrodipicolinate + 2 H2O + H+  (cytosol)
   Genes: dapA [BSU16770]
   Rhea 14846, 14848; MetaNetX MNXR125801

4. Dihydrodipicolinate reductase (NADPH), EC 1.3.1.26
   2,3-Dihydrodipicolinate + H+ + Nicotinamide adenine dinucleotide phosphate - reduced => Nicotinamide adenine dinucleotide phosphate + 2,3,4,5-Tetrahydrodipicolinate  (cytosol)
   Genes: dapB [BSU22490]
   MetaNetX MNXR134418

5. Homoserine dehydrogenase (NADPH), EC 1.1.1.3
   L-Aspartate 4-semialdehyde + H+ + Nicotinamide adenine dinucleotide phosphate - reduced => L-Homoserine + Nicotinamide adenine dinucleotide phosphate  (cytosol)
   Genes: hom [BSU32260]
   Rhea 15761, 15764; KEGG R01775; MetaNetX MNXR100734

6. Homoserine kinase, EC 2.7.1.39
   ATP + L-Homoserine => ADP + H+ + O-Phospho-L-homoserine  (cytosol)
   Genes: thrB [BSU32240]
   Rhea 13985, 13987; KEGG R01771; MetaNetX MNXR100737

7. Threonine synthase, EC 4.2.3.1
   H2O + O-Phospho-L-homoserine => Phosphate + L-Threonine  (cytosol)
   Genes: thrC [BSU32250]
   Rhea 10842, 10841; KEGG R01466; MetaNetX MNXR104846

8. Diaminopimelate epimerase, EC 5.1.1.7
   LL-2,6-Diaminoheptanedioate => Meso-2,6-Diaminoheptanedioate  (cytosol)
   Genes: dapF [BSU32170]
   Rhea 15396, 15395; KEGG R02735; MetaNetX MNXR97143

9. Diaminopimelate decarboxylase, EC 4.1.1.20
   Meso-2,6-Diaminoheptanedioate + H+ => CO2 + L-Lysine  (cytosol)
   Genes: lysA [BSU23380]
   Rhea 15101, 15104; KEGG R00451; MetaNetX MNXR97141